# Phenazine biosynthesis - Actinoplanes sp. L3-i22
KEGG pathway actl00405
Organism: Actinoplanes sp. L3-i22 (Prokaryotes > Bacteria > Actinomycetota > Actinoplanes)
The steps and any description are KEGG's general ones. This genome's genes are matched to them by orthology.
Only part of this genome's gene assignments is listed here.
Class: Metabolism > Biosynthesis of other secondary metabolites

Reactions
- Chorismate => 2-Amino-2-deoxyisochorismate. 2-Amino-2-deoxyisochorismate + L-Glutamate <=> Chorismate + L-Glutamine (R08956, EC 2.6.1.86). Catalysed by 2-amino-4-deoxychorismate synthase: phzE1 (L3i22_019330).
- (5S,6S)-6-Amino-5-hydroxycyclohexa-1,3-diene-1-carboxylate <=> (1R,6S)-6-Amino-5-oxocyclohex-2-ene-1-carboxylate (R09707, EC 5.3.3.17). Catalysed by trans-2,3-dihydro-3-hydroxyanthranilate isomerase: L3i22_101680.
- Chorismate => Anthranilate. Chorismate + L-Glutamine <=> Anthranilate + Pyruvate + L-Glutamate (R00986, EC 4.1.3.27). Catalysed by anthranilate synthase component I: L3i22_017570.
